# Biosynthesis of nucleotide sugars - Phormidium yuhuli
KEGG pathway pyh01250
Organism: Phormidium yuhuli (Prokaryotes > Bacteria > Cyanobacteriota > Phormidium)
The steps and any description are KEGG's general ones. This genome's genes are matched to them by orthology.
Only part of this genome's gene assignments is listed here.
Class: Pathway map

## UDP-MurNAc biosynthesis, Fru-6P => UDP-MurNAc (module M00995, complete in this genome)
1. D-Fructose 6-phosphate => D-Glucosamine 6-phosphate. L-Glutamine + D-Fructose 6-phosphate <=> L-Glutamate + D-Glucosamine 6-phosphate (R00768, EC 2.6.1.16). Catalysed by glutamine---fructose-6-phosphate transaminase (isomerizing): glmS (NEA10_15680).
2. D-Glucosamine 6-phosphate => alpha-D-Glucosamine 1-phosphate. alpha-D-Glucosamine 1-phosphate <=> D-Glucosamine 6-phosphate (R02060, EC 5.4.2.10). Catalysed by phosphoglucosamine mutase: glmM (NEA10_16630).
3. alpha-D-Glucosamine 1-phosphate => N-Acetyl-alpha-D-glucosamine 1-phosphate. Acetyl-CoA + alpha-D-Glucosamine 1-phosphate <=> CoA + N-Acetyl-alpha-D-glucosamine 1-phosphate (R05332, EC 2.3.1.157). Catalysed by bifunctional UDP-N-acetylglucosamine pyrophosphorylase / glucosamine-1-phosphate N-acetyltransferase: glmU (NEA10_03230).
4. N-Acetyl-alpha-D-glucosamine 1-phosphate => UDP-N-acetyl-alpha-D-glucosamine. UTP + N-Acetyl-alpha-D-glucosamine 1-phosphate <=> Diphosphate + UDP-N-acetyl-alpha-D-glucosamine (R00416, EC 2.7.7.23). Catalysed by bifunctional UDP-N-acetylglucosamine pyrophosphorylase / glucosamine-1-phosphate N-acetyltransferase: glmU.
5. UDP-N-acetyl-alpha-D-glucosamine => UDP-N-acetyl-3-(1-carboxyvinyl)-D-glucosamine. Phosphoenolpyruvate + UDP-N-acetyl-alpha-D-glucosamine <=> UDP-N-acetyl-3-(1-carboxyvinyl)-D-glucosamine + Orthophosphate (R00660, EC 2.5.1.7). Catalysed by UDP-N-acetylglucosamine 1-carboxyvinyltransferase: murA (NEA10_06665).
6. UDP-N-acetyl-3-(1-carboxyvinyl)-D-glucosamine => UDP-N-acetylmuramate. UDP-N-acetylmuramate + NAD+ <=> UDP-N-acetyl-3-(1-carboxyvinyl)-D-glucosamine + NADH + H+ (R03191, EC 1.3.1.98). Catalysed by UDP-N-acetylmuramate dehydrogenase: murB (NEA10_09720). Alternatively: UDP-N-acetylmuramate + NADP+ <=> UDP-N-acetyl-3-(1-carboxyvinyl)-D-glucosamine + NADPH + H+ (R03192, EC 1.3.1.98). Catalysed by UDP-N-acetylmuramate dehydrogenase: murB.

## dTDP-L-Rha biosynthesis, Glc-1P => dTDP-L-Rha (module M00793, complete in this genome)
1. D-Glucose 1-phosphate => dTDP-glucose. dTTP + D-Glucose 1-phosphate <=> Diphosphate + dTDP-glucose (R02328, EC 2.7.7.24). Catalysed by glucose-1-phosphate thymidylyltransferase: NEA10_02135.
2. dTDP-glucose => dTDP-4-oxo-6-deoxy-D-glucose. dTDP-glucose <=> dTDP-4-oxo-6-deoxy-D-glucose + H2O (R06513, EC 4.2.1.46). Catalysed by dTDP-glucose 4,6-dehydratase: rfbB (NEA10_08975).
3. dTDP-4-oxo-6-deoxy-D-glucose <=> dTDP-4-dehydro-beta-L-rhamnose (R06514, EC 5.1.3.13). Catalysed by dTDP-4-dehydrorhamnose 3,5-epimerase: rfbC (NEA10_03120).
4. dTDP-4-dehydro-beta-L-rhamnose => dTDP-L-rhamnose. dTDP-L-rhamnose + NADP+ <=> dTDP-4-dehydro-beta-L-rhamnose + NADPH + H+ (R02777, EC 1.1.1.133). Catalysed by dTDP-4-dehydrorhamnose reductase: rfbD (NEA10_03125).

## GDP-Man biosynthesis, Fru-6P => GDP-Man (module M01000, complete in this genome)
1. D-Fructose 6-phosphate <=> D-Mannose 6-phosphate. D-Mannose 6-phosphate <=> D-Fructose 6-phosphate (R00772, EC 5.3.1.8). Catalysed by mannose-6-phosphate isomerase: NEA10_17725.
2. D-Mannose 6-phosphate <=> D-Mannose 1-phosphate (R01818, EC 5.4.2.8). Catalysed by mannose-1-phosphate guanylyltransferase / phosphomannomutase: NEA10_09195.
3. D-Mannose 1-phosphate => GDP-mannose. GTP + D-Mannose 1-phosphate <=> Diphosphate + GDP-mannose (R00885, EC 2.7.7.13). Catalysed by mannose-1-phosphate guanylyltransferase: NEA10_05265; mannose-1-phosphate guanylyltransferase: NEA10_09965; mannose-1-phosphate guanylyltransferase / phosphomannomutase: NEA10_09195.

## UDP-Glc biosynthesis, Glc => UDP-Glc (module M00549, complete in this genome)
1. alpha-D-Glucose => alpha-D-Glucose 6-phosphate. ATP + alpha-D-Glucose <=> ADP + alpha-D-Glucose 6-phosphate (R01786, EC 2.7.1.2). Catalysed by glucokinase: NEA10_11205; glucokinase: NEA10_03700.
2. alpha-D-Glucose 6-phosphate => D-Glucose 1-phosphate. D-Glucose 1-phosphate <=> alpha-D-Glucose 6-phosphate (R00959, EC 5.4.2.2). Catalysed by phosphoglucomutase: NEA10_05925.
3. D-Glucose 1-phosphate => UDP-glucose. Reaction R00289.

## GDP-L-Fuc biosynthesis, GDP-Man => GDP-L-Fuc (module M01016, complete in this genome)
1. GDP-mannose => GDP-4-dehydro-6-deoxy-D-mannose. GDP-mannose <=> GDP-4-dehydro-6-deoxy-D-mannose + H2O (R00888, EC 4.2.1.47). Catalysed by GDPmannose 4,6-dehydratase: gmd (NEA10_08445), NEA10_14890.
2. GDP-4-dehydro-6-deoxy-D-mannose => GDP-L-fucose. GDP-L-fucose + NADP+ <=> GDP-4-dehydro-6-deoxy-D-mannose + NADPH + H+ (R05692, EC 1.1.1.271). Catalysed by GDP-L-fucose synthase: NEA10_08440.

## UDP-Xyl/L-Ara biosynthesis, UDP-Glc => UDP-Xyl => UDP-L-Ala (module M00997, partly present)
1. UDP-glucose => UDP-glucuronate. UDP-glucose + H2O + 2 NAD+ <=> UDP-glucuronate + 2 NADH + 2 H+ (R00286, EC 1.1.1.22). Catalysed by UDPglucose 6-dehydrogenase: NEA10_12705.
2. UDP-glucuronate => UDP-D-xylose. UDP-glucuronate <=> UDP-D-xylose + CO2 (R01384, EC 4.1.1.35). Catalysed by UDP-glucuronate decarboxylase: NEA10_12700.
3. UDP-D-xylose <=> UDP-L-arabinose. Reaction R01473.

## Further reactions
* UDP-N-acetyl-alpha-D-glucosamine => UDP-2-acetamido-2,6-dideoxy-beta-L-arabino-hexos-4-ulose. UDP-N-acetyl-alpha-D-glucosamine <=> UDP-2-acetamido-2,6-dideoxy-beta-L-arabino-hexos-4-ulose + H2O (R09697, EC 4.2.1.115). Catalysed by UDP-N-acetylglucosamine 4,6-dehydratase: pseB (NEA10_13770).
* D-glycero-beta-D-manno-Heptose 7-phosphate => D-glycero-beta-D-manno-Heptose 1,7-bisphosphate. ATP + D-glycero-beta-D-manno-Heptose 7-phosphate <=> ADP + D-glycero-beta-D-manno-Heptose 1,7-bisphosphate (R05646, EC 2.7.1.167). Catalysed by D-glycero-beta-D-manno-heptose-7-phosphate kinase: NEA10_14930.
* D-glycero-beta-D-manno-Heptose 1-phosphate => ADP-D-glycero-beta-D-manno-heptose. ATP + D-glycero-beta-D-manno-Heptose 1-phosphate <=> Diphosphate + ADP-D-glycero-beta-D-manno-heptose (R05644, EC 2.7.7.70). Catalysed by D-glycero-beta-D-manno-heptose 1-phosphate adenylyltransferase: NEA10_18950.
* CDP-3,6-dideoxy-D-glucose <=> CDP-3,6-dideoxy-D-mannose (R04266, EC 5.1.3.10). Catalysed by CDP-paratose 2-epimerase: NEA10_03525, NEA10_03535.
* 1,6-Anhydro-N-acetyl-beta-muramate => N-Acetylmuramic acid 6-phosphate. ATP + 1,6-Anhydro-N-acetyl-beta-muramate + H2O <=> ADP + N-Acetylmuramic acid 6-phosphate (R12755, EC 2.7.1.170). Catalysed by anhydro-N-acetylmuramic acid kinase: NEA10_04505.
* alpha-D-Galactose 1-phosphate => UDP-alpha-D-galactose. UDP-glucose + alpha-D-Galactose 1-phosphate <=> D-Glucose 1-phosphate + UDP-alpha-D-galactose (R00955, EC 2.7.7.12). Catalysed by UDPglucose--hexose-1-phosphate uridylyltransferase: galT (NEA10_06230).
* UDP-N-acetyl-alpha-D-glucosamine <=> UDP-N-acetyl-D-mannosamine (R00420, EC 5.1.3.14). Catalysed by UDP-N-acetylglucosamine 2-epimerase (non-hydrolysing): wecB (NEA10_03725).
* UDP-glucose <=> UDP-alpha-D-galactose (R00291, EC 5.1.3.2). Catalysed by UDP-glucose 4-epimerase: galE (NEA10_20130).
* D-Glucose 1-phosphate => ADP-glucose. ATP + D-Glucose 1-phosphate <=> Diphosphate + ADP-glucose (R00948, EC 2.7.7.27). Catalysed by glucose-1-phosphate adenylyltransferase: NEA10_00870.
* alpha-D-Glucose 6-phosphate <=> D-Fructose 6-phosphate (R13199, EC 5.3.1.9). Catalysed by glucose-6-phosphate isomerase: NEA10_14710.
* UDP-glucose => UDP-6-sulfoquinovose. UDP-glucose + Sulfite <=> UDP-6-sulfoquinovose + H2O (R05775, EC 3.13.1.1). Catalysed by UDP-sulfoquinovose synthase: NEA10_16725.
* D-Fructose => D-Fructose 6-phosphate. ATP + D-Fructose <=> ADP + D-Fructose 6-phosphate (R00760, EC 2.7.1.4). Catalysed by fructokinase: NEA10_10460.

## Modules complete in this genome
* UDP-Glc biosynthesis, Glc => UDP-Glc (M00549)
* dTDP-L-Rha biosynthesis, Glc-1P => dTDP-L-Rha (M00793)
* UDP-GlcNAc biosynthesis, prokaryotes, Fru-6P => UDP-GlcNAc (M00909)
* UDP-MurNAc biosynthesis, Fru-6P => UDP-MurNAc (M00995)
* GDP-L-Fuc biosynthesis, GDP-Man => GDP-L-Fuc (M01016)
* GDP-Man biosynthesis, Fru-6P => GDP-Man (M01000)
